Pathway: O-Antigen nucleotide sugar biosynthesis - Xanthomonas campestris pv. raphani
KEGG pathway xcp00541
Organism: Xanthomonas campestris pv. raphani (Prokaryotes > Bacteria > other Gammaproteobacteria > Xanthomonas)
The steps and any description are KEGG's general ones. This genome's genes are matched to them by orthology.
Class: Metabolism > Glycan biosynthesis and metabolism

dTDP-L-Rha biosynthesis, Glc-1P => dTDP-L-Rha (module M00793, complete in this genome)
Step 1: D-Glucose 1-phosphate => dTDP-glucose. dTTP + D-Glucose 1-phosphate <=> Diphosphate + dTDP-glucose (R02328, EC 2.7.7.24). Catalysed by glucose-1-phosphate thymidylyltransferase: rfbA (XCR_0771).
Step 2: dTDP-glucose => dTDP-4-oxo-6-deoxy-D-glucose. dTDP-glucose <=> dTDP-4-oxo-6-deoxy-D-glucose + H2O (R06513, EC 4.2.1.46). Catalysed by dTDP-glucose 4,6-dehydratase: rfbB (XCR_0769).
Step 3: dTDP-4-oxo-6-deoxy-D-glucose <=> dTDP-4-dehydro-beta-L-rhamnose (R06514, EC 5.1.3.13). Catalysed by dTDP-4-dehydrorhamnose 3,5-epimerase: rfbC (XCR_2294).
Step 4: dTDP-4-dehydro-beta-L-rhamnose => dTDP-L-rhamnose. dTDP-L-rhamnose + NADP+ <=> dTDP-4-dehydro-beta-L-rhamnose + NADPH + H+ (R02777, EC 1.1.1.133). Catalysed by dTDP-4-dehydrorhamnose reductase: rfbD (XCR_0773).

GDP-6-deoxy-Tal biosynthesis, GDP-Man => GDP-6-deoxy-Tal (module M01019, complete in this genome)
Step 1: GDP-mannose => GDP-4-dehydro-6-deoxy-D-mannose. GDP-mannose <=> GDP-4-dehydro-6-deoxy-D-mannose + H2O (R00888, EC 4.2.1.47). Catalysed by GDPmannose 4,6-dehydratase: gmd (XCR_0759).
Step 2: GDP-4-dehydro-6-deoxy-D-mannose => GDP-6-deoxy-D-talose. GDP-6-deoxy-D-talose + NAD+ <=> GDP-4-dehydro-6-deoxy-D-mannose + NADH + H+ (R03396, EC 1.1.1.135). Catalysed by GDP-6-deoxy-D-talose 4-dehydrogenase: XCR_0760. Alternatively: GDP-6-deoxy-D-talose + NADP+ <=> GDP-4-dehydro-6-deoxy-D-mannose + NADPH + H+ (R03398, EC 1.1.1.135). Catalysed by GDP-6-deoxy-D-talose 4-dehydrogenase: XCR_0760.

UDP-GalNAcA biosynthesis, UDP-GlcNAc => UDP-GalNAcA (module M01036, partly present)
Step 1: UDP-N-acetyl-alpha-D-glucosamine => UDP-N-acetyl-2-amino-2-deoxy-D-glucuronate. UDP-N-acetyl-alpha-D-glucosamine + 2 NAD+ + H2O <=> UDP-N-acetyl-2-amino-2-deoxy-D-glucuronate + 2 NADH + 2 H+ (R00421, EC 1.1.1.136). Catalysed by UDP-N-acetyl-D-glucosamine/UDP-N-acetyl-D-galactosamine dehydrogenase: XCR_2370.
Step 2: UDP-N-acetyl-2-amino-2-deoxy-D-glucuronate <=> UDP-N-acetyl-D-galactosaminuronic acid. Reaction R08706. No gene is listed for this step.
Step 3: From the substrate of step 1: UDP-N-acetyl-alpha-D-glucosamine => UDP-N-acetyl-D-galactosamine. Reaction R00418. No gene is listed for this step.
Step 4: UDP-N-acetyl-D-galactosamine => UDP-N-acetyl-D-galactosaminuronic acid. UDP-N-acetyl-D-galactosamine + 2 NAD+ + H2O <=> UDP-N-acetyl-D-galactosaminuronic acid + 2 NADH + 2 H+ (R06894, EC 1.1.1.-). Catalysed by UDP-N-acetyl-D-glucosamine/UDP-N-acetyl-D-galactosamine dehydrogenase: XCR_2370.

Further reactions
- UDP-glucose => UDP-glucuronate. UDP-glucose + H2O + 2 NAD+ <=> UDP-glucuronate + 2 NADH + 2 H+ (R00286, EC 1.1.1.22). Catalysed by UDPglucose 6-dehydrogenase: XCR_1771.
- D-Glucose 1-phosphate <=> CDP-glucose. CTP + D-Glucose 1-phosphate <=> Diphosphate + CDP-glucose (R00956, EC 2.7.7.33). Catalysed by glucose-1-phosphate cytidylyltransferase: rfbF (XCR_2296).
- D-Mannose 1-phosphate <=> GDP-mannose. GTP + D-Mannose 1-phosphate <=> Diphosphate + GDP-mannose (R00885, EC 2.7.7.13). Catalysed by mannose-1-phosphate guanylyltransferase / mannose-6-phosphate isomerase: XCR_0774.
- D-Glucose 1-phosphate <=> UDP-glucose. UTP + D-Glucose 1-phosphate <=> Diphosphate + UDP-glucose (R00289, EC 2.7.7.9). Catalysed by UTP--glucose-1-phosphate uridylyltransferase: XCR_2456.
- N-Acetyl-alpha-D-glucosamine 1-phosphate => UDP-N-acetyl-alpha-D-glucosamine. UTP + N-Acetyl-alpha-D-glucosamine 1-phosphate <=> Diphosphate + UDP-N-acetyl-alpha-D-glucosamine (R00416, EC 2.7.7.23). Catalysed by bifunctional UDP-N-acetylglucosamine pyrophosphorylase / glucosamine-1-phosphate N-acetyltransferase: glmU (XCR_0710).

Other genes on the map
- galE (XCR_0611): UDP-glucose 4-epimerase [K01784; EC 5.1.3.2]
- glf (XCR_0609): UDP-galactopyranose mutase [K01854; EC 5.4.99.9]
- XCR_0436: nucleotide sugar epimerase [K08679; EC 5.1.3.6]

Modules complete in this genome
- CMP-KDO biosynthesis, ribulose-5P => CMP-KDO (M00063)
- dTDP-L-Rha biosynthesis, Glc-1P => dTDP-L-Rha (M00793)
- GDP-6-deoxy-Tal biosynthesis, GDP-Man => GDP-6-deoxy-Tal (M01019)
